Reactions with no subsystem in Helicobacter pylori oki154
Subsystem of 1382923.3 (emmamglass/PATHGENN), a genome-scale metabolic model of Helicobacter pylori oki154. It holds 79 reactions and 61 genes.
Gene identifiers with a prefix, such as rhj:HZY79_12550, appear to be sequence matches in KEGG and can belong to other species.

reaction | equation | compartment | EC | gene rule | PMID
rxn11663_c: 4-(phosphonooxy)threonine:NAD oxidoreductase | NAD + 4-(Phosphonooxy)-threonine → NADH + CO2 + 3-Amino-2-oxopropyl phosphate | cytosol | 1.1.1.262 | rhj:HZY79_12550 or hpy:HP1583 | -
rxn01684_c: Purine-Nucleoside:Phosphate Ribosyltransferase | Purine + Ribose 1-phosphate → Nebularine + Phosphate | cytosol | 2.4.2.1 | grl:LPB144_01320 or hpu:HPCU_05995 | -
rxn30541_c: 3-Methyl-2-Oxobutanoate:Lipoamide Oxidoreductase(Decarboxylating And Acceptor-2-Methylpropanoylating) | 3-Methyl-2-oxobutanoate + Lipoamide + H+ → S-(2-Methylpropionyl)-dihydrolipoamide + CO2 | cytosol | 1.2.4.4 | vbs:EGM51_15505 | -
rxn31250_c: 2-oxoisovalerate dehydrogenase, putative / 3-methyl-2-oxobutanoate dehydrogenase, putative / branched-chain alpha-keto acid dehydrogenase E1 alpha subunit, putative | 2-Oxo-3-methylvalerate + H+ + Lipoamide ⇌ S-(2-Methylbutanoyl)-dihydrolipoamide + CO2 | cytosol | 1.2.4.4 | vbs:EGM51_15505 | -
rxn34191_c: Acylphosphatase | H2O + 1,3-Bisphospho-D-glycerate → 3-Phosphoglycerate + Phosphate + H+ | cytosol | 3.6.1.7 | jpo:G7058_10880 | -
rxn20161_c: Malate Oxidase | O2 + L-Malate → H2O2 + Oxaloacetate | cytosol | 1.1.3.3 | hpye:HPOKI154_00510 | -
rxn31312_c: 2-oxoglutarate synthase | Succinyl-CoA + CO2 + H+ + Reducedferredoxin ⇌ CoA + 2-Oxoglutarate + Oxidizedferredoxin | cytosol | 1.2.7.3 | hca:HPPC18_02840 or hpye:HPOKI154_03025 or heo:C694_03035 or hpo:HMPREF4655_21009 | -
rxn05794_c: Oxalosuccinate Carboxy-Lyase (2-Oxoglutarate-Forming) | NADP + 2 H+ + Oxalosuccinate ⇌ NADPH + CO2 + 2-Oxoglutarate | cytosol | 1.1.1.42 | - | -
rxn35454_c: (FeFe)-hydrogenase | 2 H+ + 2 Reducedferredoxin ⇌ 2 Oxidizedferredoxin + H2 | cytosol | 1.12.7.2, 1.12.99.- | atm:ANT_22050 or vai:BU251_04515 | -
rxn31548_c: E 4 Hydroxy 3 Methylbut 2 En 1 Yl Diphosphate Oxidized Ferredoxin Oxidoreductase Hydrating | 10 H+ + 5 2-C-methyl-D-erythritol2-4-cyclodiphosphate + 2 Reducedferredoxin ⇌ 5 H2O + 5 1-Hydroxy-2-methyl-2-butenyl 4-diphosphate + 2 Oxidizedferredoxin | cytosol | - | - | -
rxn41598_c | 12 Reduced-ferredoxins + 40 H2O + 40 ATP + N2 ⇌ 12 Oxidized-ferredoxins + 40 ADP + 40 Phosphate + 2 NH3 + 26 H+ + 3 H2 | cytosol | 1.18.6.2 | - | -
rxn06522_c: Monocarboxylic acid amide amidohydrolase | Monocarboxylic acid amide + H2O ⇌ Carboxylic acid + NH3 | cytosol | 3.5.1.4 | vei:Veis_0353 or hpys:HPSA20_0327 | -
rxn33884_c: Cytochrome C Oxidase | 4 Cytochrome c2+ + O2 + 4 H+ ⇌ 4 Cytochrome c3+ + 2 H2O | cytosol | 1.7.2.1, 1.9.3.1 | gst:HW35_16095 or nga:Ngar_c25640 or pnp:IJ22_39460 or hhy:Halhy_4875 | -
rxn31385_c: Ferrocytochrome C Oxygen Oxidoreductase | 3 O2 + 12 H+ + 4 Cytochrome c2+ ⇌ 6 H2O + 4 Cytochrome c3+ | cytosol | - | - | -
rxn06485_c: tRNA-guanine:queuine tRNA-ribosyltransferase | Base Q + tRNA guanine ⇌ tRNA queuine + Guanine | cytosol | 2.4.2.29 | psf:PSE_3210 or hpye:HPOKI154_01530 | -
rxn35518_c: Aconitate Hydratase, Glyoxysome | Citrate ⇌ Isocitrate | cytosol | 4.2.1.3 | hpye:HPOKI154_03965 | -
rxn03372_c: ATP:adenylylsulfate 3'-phosphotransferase | Adenylylselenate + ATP ⇌ 3'-Phosphoadenylylselenate + ADP + H+ | cytosol | 2.7.1.25 | bra:BRADO1063 or ahu:A6A40_03165 or brk:CWS35_01960 or pmob:HG718_01310 | -
rxn02875_c: N-Acetylmuramoyl-Ala amidohydrolase | N-Acetylmuramoyl-Ala + H2O ⇌ N-Acetyl-D-muramoate + L-Alanine | cytosol | 3.5.1.28 | hpye:HPOKI154_03930 or bcoh:BC6307_16085 or bmyc:DJ92_3771 | -
protein_rxn: Protein biosynthesis | 0.05 L-Histidine + 0.5 L-Alanine + 0.25 L-Arginine + 0.5 L-Asparagine + 0.5 L-Aspartate + 0.05 L-Cysteine + 0.25 L-Glutamine + 0.5 L-Glutamate + 0.5 Glycine + 0.5 L-Isoleucine + 0.5 L-Leucine + 0.5 L-Lysine + 0.25 L-Methionine + 0.5 L-Phenylalanine + 0.25 L-Proline + 0.5 L-Serine + 0.5 L-Threonine + 0.05 L-Tryptophan + 0.25 L-Tyrosine + 0.5 L-Valine + H2O + 20 ATP → Protein biosynthesis + 20 ADP + 20 Phosphate | cytosol | - | - | -
biomass_GmNeg: Biomass Reaction | 0.4 Protein biosynthesis + 0.15 RNA transcription + 0.05 DNA replication + 0.05 Lipid + 0.2 Cofactor Pool + 20 H2O + 20 ATP → Biomass + 20 ADP + 20 Phosphate | cytosol | - | - | -
rxn06429_c: NADH:(quinone-acceptor) oxidoreductase | Vitamin K + NADH + H+ ⇌ Reduced Vitamin K + NAD | cytosol | 1.6.5.2 | nfl:COO91_09406 | -
rxn32605_c: dTDPglucose 4-epimerase | dTDPglucose ⇌ dTDP-galactose | cytosol | 5.1.3.2 | hpye:HPOKI154_05440 | -
rxn26310_c: Pled | 2 GTP ⇌ 2 PPi + 2 H+ + cdiGMP | cytosol | 2.7.7.65 | mev:Metev_1159 or dti:Desti_0042 or tfr:BR63_17360 or fil:BN1229_v1_0342 or gme:Gmet_0069 or spdr:G6053_08990 | -
rxn26073_c: Phosphodiesterase (Misleading) | cdiGMP + H2O ⇌ 5'-Phosphoguanylyl(3'->5')guanosine + H+ | cytosol | 3.1.4.52 | mad:HP15_p187g91 or sks:FCN78_13890 or zdf:AN401_00140 | -
rxn04051_c: precorrin-6Y C5,15-methyltransferase (decarboxylating) | Cobalt-precorrin 6B + 2 S-Adenosyl-L-methionine ⇌ Cobalt-precorrin 8 + CO2 + 2 S-Adenosyl-homocysteine + H+ | cytosol | 2.1.1.132 | pbq:C3V37_02295 | -
rxn14132_c: [enzyme]-S-sulfanylcysteine:tRNA-uridine sulfurtransferase(ATP-hydrolysing) | tRNA uridine + C15812 + ATP ⇌ tRNA containing s2U + C15811 + PPi + AMP | cytosol | 2.8.1.4 | hpye:HPOKI154_06755 or hpye:HPOKI154_07970 | -
rxn37889_c: 1.3.1.10-RXN | Acyl-[acyl-carrier protein] + NADP ⇌ trans-2,3-Dehydroacyl-[acyl-carrier protein] + NADPH + H+ | cytosol | 1.3.1.10, 1.3.1.104, 1.3.1.39 | hpf:HPF30_1099 | -
rxn32810_c: 3'(2'),5'-BISPHOSPHATE-NUCLEOTIDASE-RXN | Adenosine 3-5-bisphosphate + H2O → Phosphate + AMP | cytosol | 3.1.3.7 | kst:KSMBR1_2007 or capn:CBG49_08815 or dat:HRM2_10850 | -
rxn16221_c: CTP:tRNA cytidylyltransferase | tRNA with a 3' cytidine + CTP ⇌ tRNA with a 3' CC + PPi + H+ | cytosol | 2.7.7.72 | psor:RSJ16_14500 | -
rxn16223_c: ATP:tRNA adenylyltransferase | tRNA with a 3' CC + ATP ⇌ tRNA with a 3' CCA end + PPi + H+ | cytosol | 2.7.7.72 | psor:RSJ16_14500 | -
rxn12059_c: Plastoquinol:oxidized-plastocyanin oxidoreductase | Plastoquinol-9 + 2 Oxidized plastocyanin ⇌ Plastoquinone A + 2 Reduced plastocyanin + 2 H+ | cytosol | 1.10.9.1 | gbm:Gbem_1088 | -
rxn11995_c: Plastoquinol:oxidized-plastocyanin oxidoreductase | Plastoquinol-1 + 2 Oxidized plastocyanin ⇌ Plastoquinone-1 + 2 H+ + 2 Reduced plastocyanin | cytosol | 1.10.9.1 | gbm:Gbem_1088 | -
rxn31397_c: Methanol Hydrogen Peroxide Oxidoreductase | Methanol + H2O2 → Formaldehyde + 2 H2O | cytosol | 1.11.1.21, 1.11.1.6, 1.11.1.7 | hpye:HPOKI154_02630 or hpye:HPOKI154_04460 | -
rxn06817_c: (5-L-Glutamyl)-Peptide:Se-Methylselenocysteine 5-Glutamyltransferase | Se-Methylselenocysteine + (5-L-Glutamyl)-peptide ⇌ 5-L-Glutamyl-Se-methylselenocysteine + Peptide | cytosol | 2.3.2.2 | hpye:HPOKI154_05570 | -
rxn31675_c: gamma-glutamyltranspeptidase family protein | Leukotriene C4 + H2O ⇌ LTD4 + 2-Aminoglutaric acid | cytosol | 2.3.2.2 | hpye:HPOKI154_05570 | -
rxn31443_c: Gamma Glutamyl Beta Aminopropiononitrile Amidohydrolase | 2-Aminoglutaric acid + H+ + L-3-Cyanoalanine → gamma-Glutamyl-3-aminopropiononitrile + H2O + CO2 | cytosol | - | hpye:HPOKI154_05570 | -
rxn35355_c: Glucose 6-Phosphate Dehydrogenase (G6P-A) | NADP + 6-O-phosphonato-alpha-D-glucopyranose ⇌ NADPH + H+ + 6-phospho-D-glucono-1-5-lactone | cytosol | 1.1.1.49 | hpye:HPOKI154_05480 | -
rxn31437_c: Nicotinate Nucleotide Pyrophosphate Phosphoribosyltransferase Carboxylating | H+ + 5 PRPP + 3 Quinolinate → 13 CO + 6 PPi + 3 Nicotinate ribonucleotide | cytosol | - | hpye:HPOKI154_06855 | -
rxn33241_c: O3-Acetyl-L-serine acetate-lyase (adding hydrogen sulfide) | H2S2O3 + O-Acetyl-L-serine + trdrd ⇌ Sulfite + Acetate + H+ + L-Cysteine + trdox | cytosol | 2.5.1.47, 2.5.1.49 | hpye:HPOKI154_00620 | -
rxn31408_c: Hydrogen Sulfide Nadp Oxidoreductase | 3 H2O + NADP + H2S ⇌ NADPH + 5 H+ + Sulfite | cytosol | - | - | -
rxn03264_c: Atp:L-Selenomethione S-Adenosyltransferase | H2O + ATP + Selenomethionine ⇌ Se-Adenosylselenomethionine + Phosphate + PPi + H+ | cytosol | 2.5.1.6 | hpye:HPOKI154_01060 | -
rxn03272_c: 4-Carboxy-4-hydroxy-2-oxoadipate hydro-lyase | 4-Carboxy-4-hydroxy-2-oxoadipate ⇌ 4-Carboxy-2-oxo-3-hexenedioate + H2O | cytosol | 4.2.1.80 | ebw:BWG_0239 | -
rxn15882_c: ATP:N-acetyl-D-glucosamine 1-phosphotransferase | ATP + N-Acetyl-beta-D-glucosamine ⇌ 2-acetamido-2-deoxy-1-O-phosphonato-alpha-D-glucopyranose + ADP + H+ | cytosol | 2.7.1.162 | psf:PSE_0650 | -
rxn34053_c: Methenyltetrahydrofolate cyclohydrolase | H2O + 5-Methyltetrahydrofolate → 4 H+ + 10-Formyltetrahydrofolate | cytosol | 3.5.4.9 | - | -
rxn08200_c: CDP-Diacylglycerol pyrophostatase (n-C14:0) | CDP-1,2-ditetradecanoylglycerol + H2O ⇌ 1,2-ditetradecanoyl-sn-glycerol 3-phosphate + CMP + H+ | cytosol | 3.6.1.26 | - | -
rxn09124_c: Phospholipase A1 (phosphatidate, n-C14:0) (periplasm) | H2O + 1,2-ditetradecanoyl-sn-glycerol 3-phosphate ⇌ H+ + Myristic acid + 2-tetradecanoyl-sn-glycerol 3-phosphate | cytosol | 3.1.1.32 | - | -
rxn08818_c: Lysophospholipase L2 (2-acylglycerophosphotidate, n-C14:0) | 2-tetradecanoyl-sn-glycerol 3-phosphate + H2O ⇌ Myristic acid + 2 H+ + Glycerol-3-phosphate | cytosol | 3.1.1.5 | - | -
rxn08801_c: Lysophospholipase L1 (2-acylglycerophosphotidate, n-C18:0) (periplasm) | 1-octadecanoyl-sn-glycerol 3-phosphate + H2O ⇌ ocdca + H+ + Glycerol-3-phosphate | cytosol | 3.1.1.5 | - | -
rxn00767_c: Diphosphate:Glycerol 1-Phosphotransferase | PPi + Glycerol ⇌ Phosphate + H+ + Glycerol-3-phosphate | cytosol | 2.7.1.79 | - | -
rxn09109_c: Phosphatidylglycerol synthase (n-C14:0) | Glycerol-3-phosphate + CDP-1,2-ditetradecanoylglycerol ⇌ Phosphatidylglycerophosphate ditetradecanoyl + CMP | cytosol | 2.7.8.5 | - | -
lipid_rxn: Lipid composition | 0.005 Phosphatidylglycerophosphate dihexadecanoyl + 0.005 Phosphatidylglycerol dioctadecanoyl + 0.005 Phosphatidylglycerophosphate ditetradecanoyl + 0.005 Diglucosyl-1,2 dipalmitoylglycerol + 0.005 Diglucosyl-1,2 dimyristoylglycerol + 0.005 Monoglucosyl-1,2 dipalmitoylglycerol + 0.005 Monoglucosyl-1,2 dimyristoylglycerol → Lipid | cytosol | - | - | -
rxn09111_c: Phosphatidylglycerol synthase (n-C16:0) | Glycerol-3-phosphate + CDP-1,2-dihexadecanoylglycerol ⇌ CMP + Phosphatidylglycerophosphate dihexadecanoyl | cytosol | 2.7.8.5 | - | -
rxn08820_c: Lysophospholipase L2 (2-acylglycerophosphotidate, n-C16:0) | 2-hexadecanoyl-sn-glycerol 3-phosphate + H2O ⇌ 2 H+ + Glycerol-3-phosphate + Palmitate | cytosol | 3.1.1.5 | - | -
rxn09126_c: Phospholipase A1 (phosphatidate, n-C16:0) (periplasm) | H2O + 1,2-dihexadecanoyl-sn-glycerol 3-phosphate ⇌ H+ + Palmitate + 2-hexadecanoyl-sn-glycerol 3-phosphate | cytosol | 3.1.1.32 | - | -
rxn09149_c: Phospholipase A2 (phosphatidate, n-C18:0) (periplasm) | 1,2-dioctadecanoyl-sn-glycerol 3-phosphate + H2O ⇌ 2 H+ + ocdca + 1-octadecanoyl-sn-glycerol 3-phosphate | cytosol | 3.1.1.4 | - | -
rxn08295_c: diacylglycerol kinase (n-C14:0) | ATP + 1,2-Diacyl-sn-glycerol ditetradecanoyl ⇌ ADP + 1,2-ditetradecanoyl-sn-glycerol 3-phosphate | cytosol | 2.7.1.107 | - | -
rxn10104_c: Fatty acid oxidation (n-C16:0) | 7 NADH + PPi + AMP + 8 Acetyl-CoA + 8 H+ + 7 FADH2 → 7 H2O + ATP + 7 NAD + 8 CoA + 7 FAD + Palmitate | cytosol | - | - | -
rxn10281_c: myristoyl-UDP-glucosyltransferase (monoglucosyl) | 1,2-Diacyl-sn-glycerol ditetradecanoyl + UDP-glucose ⇌ UDP + Monoglucosyl-1,2 dimyristoylglycerol | cytosol | - | - | -
rxn10272_c: myristoyl-UDP-glucosyltransferase (diglucosyl) | Monoglucosyl-1,2 dimyristoylglycerol + UDP-glucose ⇌ Diglucosyl-1,2 dimyristoylglycerol + UDP | cytosol | - | - | -
rxn10106_c: Fatty acid oxidation (octadecanoate) | 8 NADH + PPi + AMP + 9 Acetyl-CoA + 9 H+ + 8 FADH2 → 8 H2O + ATP + 8 NAD + 9 CoA + 8 FAD + ocdca | cytosol | - | - | -
rxn13893_c: protoporphyrinogen oxidase anaerobic | ProtoporphyrinogenIX ⇌ 6 H+ + Protoporphyrin | cytosol | - | - | -
rxn09180_c: protoporphyrinogen oxidase (anaerobic) | 3 Fumarate + ProtoporphyrinogenIX ⇌ 3 Succinate + Protoporphyrin | cytosol | 1.3.3.4 | - | -
rxn08202_c: CDP-Diacylglycerol pyrophostatase (n-C16:0) | CDP-1,2-dihexadecanoylglycerol + H2O ⇌ 1,2-dihexadecanoyl-sn-glycerol 3-phosphate + CMP + H+ | cytosol | 3.6.1.26 | - | -
rxn34879_c: diacylglycerol kinase (n-C16:0) | 1,2-Diacyl-sn-glycerol dihexadecanoyl + ATP ⇌ ADP + 1,2-dihexadecanoyl-sn-glycerol 3-phosphate | cytosol | 2.7.1.107 | - | -
dna_rxn: DNA replication | dATP + 0.5 dCTP + TTP + 0.5 dGTP + 4 ATP + H2O → DNA replication + 4 ADP + 4 Phosphate + PPi | cytosol | - | - | -
rxn18910_c: Sodium Pump | H2O [extracellular] + ATP [cytosol] + 2 K+ [extracellular] + 3 Na+ [extracellular] ⇌ 2 K+ [cytosol] + ADP [cytosol] + Phosphate [cytosol] + H+ [cytosol] + 3 Na+ [cytosol] | several | 3.6.3.9, 7.2.2.l | - | -
rxn16597_c: Nitrite:Nitrite Oxidoreductase | 3 Nitrite ⇌ H2O + H+ + Nitrate + 2 NO | cytosol | 1.7.6.1 | - | -
rxn20769_c: Nitric Oxide,Nad(P)H:Oxygen Oxidoreductase | 2 NO + NADH-P-OR-NOP + 2 O2 ⇌ NAD(P)+ + H+ + 2 Nitrate | cytosol | 1.14.12.17 | - | -
rxn40643_c | 3 Reduced-flavodoxins + 4 O2 + 2 L-Arginine + 4 H+ ⇌ 3 Oxidized-flavodoxins + 4 H2O + 2 Citrulline + 2 NO | cytosol | 1.14.14.47 | - | -
rxn10105_c: Fatty acid oxidation (tetradecanoate) | 6 NADH + PPi + AMP + 7 Acetyl-CoA + 7 H+ + 6 FADH2 → 6 H2O + ATP + 6 NAD + 7 CoA + 6 FAD + Myristic acid | cytosol | - | - | -
cofactor_rxn: Cofactor Pool | 0.005 Pyridoxol + 0.005 Mn2+ + 0.005 Cl- + 0.005 BIOT + 0.005 PAN + 0.005 Folate + 0.005 Nicotinamide + 0.005 ABEE + 0.005 Riboflavin + 0.005 Thiamin + 0.005 Co2+ + 0.005 Mg + 0.005 Na+ + 0.005 Ca2+ + 0.005 Fe2+ + 0.005 K+ + 0.005 Acetyl-CoA + 0.0005 CoA + 0.0005 FAD + 0.005 NAD + 0.005 NADH + 0.005 NADP + 0.005 NADPH + 0.005 ATP + 0.005 ADP + 0.5 Phosphate + 0.005 PPi + 0.005 GTP + 0.005 GDP → Cofactor Pool | cytosol | - | - | -
rxn10280_c: palmitoyl-UDP-glucosyltransferase (monoglucosyl) | UDP-glucose + 1,2-Diacyl-sn-glycerol dihexadecanoyl ⇌ UDP + Monoglucosyl-1,2 dipalmitoylglycerol | cytosol | - | - | -
rxn10271_c: palmitoyl-UDP-glucosyltransferase (diglucosyl) | Monoglucosyl-1,2 dipalmitoylglycerol + UDP-glucose ⇌ Diglucosyl-1,2 dipalmitoylglycerol + UDP | cytosol | - | - | -
rna_rxn: RNA transcription | 0.5 CTP + 0.5 UTP + 2 ATP + 0.5 GTP + H2O → RNA transcription + 2 ADP + 2 Phosphate + PPi | cytosol | - | - | -
rxn06418_c: Hydrogen selenide:NADP+ oxidoreductase | 3 H2O + 3 NADPH + Selenide ⇌ 3 NADP + 10 H+ + Selenite | cytosol | 1.8.1.2 | - | -
rxn34705_c: Acetyl-Coa Carboxylase (Biotin-Dependent) | Carboxybiotin-carboxyl-carrier protein + Acetyl-CoA ⇌ Holo-[carboxylase] + Malonyl-CoA | cytosol | 6.4.1.2 | hpo:HMPREF4655_21183 or hpye:HPOKI154_02860 | -
rxn34708_c: biotin carboxylase | ATP + H2CO3 + Holo-[carboxylase] ⇌ ADP + Phosphate + H+ + Carboxybiotin-carboxyl-carrier protein | cytosol | 6.3.4.14 | hpyd:HPOKI128_05105 | -
rxn08224_c: cardiolipin hydrolase (periplasm, n-C18:0) | cardiolipin tetraoctadecanoyl + H2O ⇌ 1,2-dioctadecanoyl-sn-glycerol 3-phosphate + Phosphatidylglycerol dioctadecanoyl | cytosol | - | - | -
rxn08231_c: cardiolipin synthase (periplasmic, n-C18:0) | 2 Phosphatidylglycerol dioctadecanoyl ⇌ Glycerol + cardiolipin tetraoctadecanoyl | cytosol | - | - | -

Genes: rhj:HZY79_12550, hpy:HP1583, grl:LPB144_01320, hpu:HPCU_05995, vbs:EGM51_15505, jpo:G7058_10880, hpye:HPOKI154_00510, hca:HPPC18_02840, hpye:HPOKI154_03025, heo:C694_03035, hpo:HMPREF4655_21009, vei:Veis_0353, hpys:HPSA20_0327, gst:HW35_16095, nga:Ngar_c25640, pnp:IJ22_39460, hhy:Halhy_4875, psf:PSE_3210, hpye:HPOKI154_01530, hpye:HPOKI154_03965, bra:BRADO1063, ahu:A6A40_03165, brk:CWS35_01960, pmob:HG718_01310, hpye:HPOKI154_03930, bcoh:BC6307_16085, bmyc:DJ92_3771, mad:HP15_p187g91, sks:FCN78_13890, zdf:AN401_00140, nfl:COO91_09406, hpye:HPOKI154_05440, mev:Metev_1159, dti:Desti_0042, tfr:BR63_17360, fil:BN1229_v1_0342, gme:Gmet_0069, spdr:G6053_08990, pbq:C3V37_02295, hpye:HPOKI154_06755, hpye:HPOKI154_07970, hpf:HPF30_1099, hpo:HMPREF4655_21183, hpye:HPOKI154_02860, kst:KSMBR1_2007, capn:CBG49_08815, dat:HRM2_10850, psor:RSJ16_14500, gbm:Gbem_1088, hpyd:HPOKI128_05105, hpye:HPOKI154_02630, hpye:HPOKI154_04460, hpye:HPOKI154_05570, hpye:HPOKI154_05480, hpye:HPOKI154_06855, hpye:HPOKI154_00620, atm:ANT_22050, vai:BU251_04515, hpye:HPOKI154_01060, ebw:BWG_0239, psf:PSE_0650